Pathway: Degradation of aromatic compounds - Paenibacillus stellifer
KEGG pathway pste01220
Organism: Paenibacillus stellifer (Prokaryotes > Bacteria > Bacilli > Paenibacillus)
Projected from a reference pathway through KEGG orthologs, so not all of it need apply to this organism.
Only part of this genome's gene assignments is listed here.
Class: Pathway map

Microorganisms are known to be capable of degrading diverse chemical substances including man-made chemicals in the environment that are mostly aromatic compounds. This diagram illustrates combination patterns of reaction modules for biodegradation of aromatic compounds, consisting of three main types of ring dihydroxylation modules, followed by meta- or ortho-cleavage modules, together with an optional preprocessing module for converting methyl group to carboxyl group on the aromatic ring.

Reactions:
Catechol => 2-Hydroxymuconate semialdehyde. Catechol + Oxygen <=> 2-Hydroxymuconate semialdehyde (R00816, EC 1.13.11.2). Catalysed by catechol 2,3-dioxygenase: PSTEL_11800.
Acetaldehyde => Acetyl-CoA. Acetaldehyde + CoA + NAD+ <=> Acetyl-CoA + NADH + H+ (R00228, EC 1.2.1.10). Catalysed by acetaldehyde dehydrogenase / alcohol dehydrogenase: PSTEL_18425.
4-Methylcatechol => 2-Hydroxy-5-methyl-cis,cis-muconic semialdehyde. 4-Methylcatechol + Oxygen <=> 2-Hydroxy-5-methyl-cis,cis-muconic semialdehyde (R05295, EC 1.13.11.2). Catalysed by catechol 2,3-dioxygenase: PSTEL_11800.
2-Carboxy-2,5-dihydro-5-oxofuran-2-acetate => 2-Oxo-2,3-dihydrofuran-5-acetate. 2-Carboxy-2,5-dihydro-5-oxofuran-2-acetate <=> 2-Oxo-2,3-dihydrofuran-5-acetate + CO2 (R03470, EC 4.1.1.44). Catalysed by 4-carboxymuconolactone decarboxylase: PSTEL_03765, PSTEL_13085.
2,3-Dihydroxytoluene => 2-Hydroxy-6-keto-2,4-heptadienoate. 2,3-Dihydroxytoluene + Oxygen <=> 2-Hydroxy-6-keto-2,4-heptadienoate (R04089, EC 1.13.11.2). Catalysed by catechol 2,3-dioxygenase: PSTEL_11800.
Phenol => 4-Hydroxybenzoate. 4-Hydroxybenzoate <=> Phenol + CO2 (R01238, EC 4.1.1.61). Catalysed by flavin prenyltransferase: PSTEL_17515, PSTEL_18765.
3-Vinylcatechol => 2-Hydroxy-6-oxoocta-2,4,7-trienoate. 3-Vinylcatechol + Oxygen <=> 2-Hydroxy-6-oxoocta-2,4,7-trienoate (R05404, EC 1.13.11.2). Catalysed by catechol 2,3-dioxygenase: PSTEL_11800.
1-Hydroxymethylnaphthalene => 1-Naphthaldehyde. 1-Hydroxymethylnaphthalene + NAD+ <=> 1-Naphthaldehyde + NADH + H+ (R06917, EC 1.1.1.1). Catalysed by S-(hydroxymethyl)glutathione dehydrogenase / alcohol dehydrogenase: PSTEL_02600; acetaldehyde dehydrogenase / alcohol dehydrogenase: PSTEL_18425.
(2-Naphthyl)methanol => 2-Naphthaldehyde. (2-Naphthyl)methanol + NAD+ <=> 2-Naphthaldehyde + NADH + H+ (R06927, EC 1.1.1.1). Catalysed by S-(hydroxymethyl)glutathione dehydrogenase / alcohol dehydrogenase: PSTEL_02600; acetaldehyde dehydrogenase / alcohol dehydrogenase: PSTEL_18425.
